Organism: Homo sapiens
Category: Metabolite Pathway / Metabolic

## Reactions and transport
1. NADH + Dihydroxyacetone phosphate + Hydrogen Ion => NAD + Glycerol 3-phosphate; enzyme: Glycerol-3-phosphate dehydrogenase [NAD(+)], cytoplasmic (GPD1)
2. Eicosanoyl-CoA + Glycerol 3-phosphate => Coenzyme A + LPA(20:0/0:0); enzyme: Glycerol-3-phosphate acyltransferase 1, mitochondrial (GPAM)
3. LPA(20:0/0:0) + Arachidonyl-CoA => Coenzyme A + PA(20:0/20:4(5Z,8Z,11Z,14Z)); enzyme: 1-acyl-sn-glycerol-3-phosphate acyltransferase alpha (AGPAT1)
4. Water + PA(20:0/20:4(5Z,8Z,11Z,14Z)) => DG(20:0/20:4(5Z,8Z,11Z,14Z)/0:0) + Phosphate; enzyme: Phosphatidate phosphatase LPIN1 (LPIN1)
5. alpha-Linolenoyl-CoA + DG(20:0/20:4(5Z,8Z,11Z,14Z)/0:0) => Coenzyme A + TG(20:0/20:4(5Z,8Z,11Z,14Z)/18:3(9Z,12Z,15Z)); enzyme: Diacylglycerol O-acyltransferase 1 (DGAT1)

## Linked pathways
Glycolysis via Dihydroxyacetone phosphate

## Proteins
Glycerol-3-phosphate acyltransferase 1, mitochondrial (GPAM, Q9HCL2); Glycerol-3-phosphate dehydrogenase [NAD(+)], cytoplasmic (GPD1, P21695); 1-acyl-sn-glycerol-3-phosphate acyltransferase alpha (AGPAT1, Q99943); Diacylglycerol O-acyltransferase 1 (DGAT1, O75907); Phosphatidate phosphatase LPIN1 (LPIN1, Q14693)

## Metabolites
Arachidonyl-CoA; Coenzyme A; DG(20:0/20:4(5Z,8Z,11Z,14Z)/0:0); Dihydroxyacetone phosphate; Eicosanoyl-CoA; Glycerol 3-phosphate; Hydrogen Ion; LPA(20:0/0:0); NAD; NADH; PA(20:0/20:4(5Z,8Z,11Z,14Z)); Phosphate; TG(20:0/20:4(5Z,8Z,11Z,14Z)/18:3(9Z,12Z,15Z)); Water; alpha-Linolenoyl-CoA

## Summary
A triglyceride (TG, triacylglycerol, TAG, or triacylglyceride) is an ester derived from glycerol and three fatty acids. Triglycerides are the main constituents of body fat in humans and other animals, as well as vegetable fat. They are also present in the blood to enable the bidirectional transference of adipose fat and blood glucose from the liver, and are a major component of human skin oils. (Wikipedia) De novo biosynthesis of triglycerides is also known as the phosphatidic acid pathway, and it is mainly associated with the liver and adipose tissue. All membrane-localized enzymes are coloured dark green in the image. First, dihydroxyacetone phosphate (or glycerone phosphate) from glycolysis is used by the cytosolic enzyme glycerol-3-phosphate dehydrogenase [NAD(+)] to synthesize sn-glycerol 3-phosphate. Second, the mitochondrial outer membrane enzyme glycerol-3-phosphate acyltransferase esterifies an acyl-group to the sn-1 position of sn-glycerol 3-phosphate to form 1-acyl-sn-glycerol 3-phosphate (lysophosphatidic acid or LPA). The next three steps are localized to the endoplasmic reticulum membrane. The enzyme 1-acyl-sn-glycerol-3-phosphate acyltransferase converts LPA into phosphatidic acid (1,2-diacyl-sn-glycerol 3-phosphate) by esterifying an acyl-group to the sn-2 position of the glycerol backbone. Next, magnesium-dependent phosphatidate phosphatase catalyzes the conversion of phosphatidic acid into diacylglycerol. Last, the enzyme diacylglycerol O-acyltransferase synthesizes triacylglycerol from diacylglycerol and a fatty acyl-CoA.

## References
PMID 18238778, PMID 21873652, PMID 16214399, PMID 8944226, PMID 24549054, PMID 7772607, PMID 14702039, PMID 17974005

Pathway: De Novo Triacylglycerol Biosynthesis TG(20:0/20:4(5Z,8Z,11Z,14Z)/18:3(9Z,12Z,15Z)) (SMP0019265, PW020140)